AGORA2 Escherichia coli DEC10C: Ubiquinone and other terpenoid-quinone biosynthesis
Organism: Escherichia coli DEC10C
28 reactions and 17 genes.

reaction | equation | compartment | EC | gene rule | PMID
oxidoreductase | 2-Octaprenyl-3-methyl-6-methoxy-1,4-benzoquinone + NADPH + O2 => H2O + NADP+ + 2-Octaprenyl-3-methyl-5-hydroxy-6-methoxy-1,4-benzoquinone | cytosol | 1.14.13.- | 868182.3.1024_16.peg | -
3-demethylubiquinone-9 3-o-methyltransferase | S-Adenosyl-L-methionine + 2-Octaprenyl-3-methyl-5-hydroxy-6-methoxy-1,4-benzoquinone <=> S-Adenosyl-L-homocysteine + Ubiquinone-8 | cytosol | 2.1.1.64 | 868182.3.3498_11.peg or 868182.3.3498_11.peg | -
S-adenosylmethione,2-demthylmenaquinone methyltransferase (menaquinone 7) | S-Adenosyl-L-homocysteine + Menaquinol 7 + NADP+ => 2-Demethylmenaquinone 7 + S-Adenosyl-L-methionine + NADPH | cytosol | - | - | -
1,4-dihydroxy-2-naphthoate polyprenyltransferase | 2-Demethylmenaquinone 7 + CO2 + NADH + Diphosphate => 1,4-Dihydroxy-2-naphthoate + all-trans-Heptaprenyl diphosphate + NAD+ | cytosol | 2.5.1.74 | - | -
1,4-dihydroxy-2-naphthoate octaprenyltransferase | 1,4-Dihydroxy-2-naphthoate + all-trans-Octaprenyl diphosphate => 2-Demethylmenaquinone 8 + CO2 + H+ + Diphosphate | cytosol | - | 868182.3.5024.peg | -
S-adenosylmethione:2-demthylmenaquinone methyltransferase (menaquinone 8) | 2-Demethylmenaquinone 8 + S-Adenosyl-L-methionine <=> S-Adenosyl-L-homocysteine + H+ + Menaquinone 8 | cytosol | - | 868182.3.466.peg | -
1,4-dihydroxy-2-naphthoate octaprenyltransferase | 1,4-Dihydroxy-2-naphthoate + H+ + all-trans-Octaprenyl diphosphate => 2-Demethylmenaquinol 8 + CO2 + Diphosphate | cytosol | 2.5.1.74 | - | -
S-adenosylmethione:2-demthylmenaquinole methyltransferase (menaquinone 8) | 2-Demethylmenaquinol 8 + S-Adenosyl-L-methionine => S-Adenosyl-L-homocysteine + H+ + Menaquinol 8 | cytosol | 2.1.1.163 | - | -
3-Dimethylubiquinonol 3-methyltransferase | 2-Octaprenyl-3-methyl-5-hydroxy-6-methoxy-1,4-benzoquinol + S-Adenosyl-L-methionine => S-Adenosyl-L-homocysteine + H+ + Ubiquinol-8 | cytosol | 2.1.1.64 | - | -
2-octaprenyl-6-hydroxyphenol methylase | 2-Octaprenyl-6-hydroxyphenol + S-Adenosyl-L-methionine => 2-Octaprenyl-6-methoxyphenol + S-Adenosyl-L-homocysteine + H+ | cytosol | 2.1.1.222, 2.1.1.64 | 868182.3.3498_11.peg or 868182.3.3498_11.peg | -
2-octaprenyl-6-methoxyphenol hydroxylase | 2-Octaprenyl-6-methoxyphenol + O2 => 2-Octaprenyl-6-methoxy-1,4-benzoquinone + H2O | cytosol | 1.14.13.- | 868182.3.4326.peg | -
2-octaprenyl-6-methoxyphenol hydroxylase (anaerobic) | 2-Octaprenyl-6-methoxyphenol + 2 ATP + 3 H2O + NAD+ => 2-Octaprenyl-6-methoxy-1,4-benzoquinol + 2 ADP + 3 H+ + NADH + 2 phosphate | cytosol | 1.14.13.- | - | -
2-Octaprenyl-6-methoxy-benzoquinol methylase | 2-Octaprenyl-6-methoxy-1,4-benzoquinol + S-Adenosyl-L-methionine => 2-Octaprenyl-3-methyl-6-methoxy- 1,4-benzoquinol + S-Adenosyl-L-homocysteine + H+ | cytosol | 2.1.1.201 | - | -
2-Octaprenyl-3-methyl-6-methoxy-1,4-benzoquinol hydroxylase (anaerobic) | 2-Octaprenyl-3-methyl-6-methoxy- 1,4-benzoquinol + 2 ATP + 3 H2O + NAD+ => 2-Octaprenyl-3-methyl-5-hydroxy-6-methoxy-1,4-benzoquinol + 2 ADP + 3 H+ + NADH + 2 phosphate | cytosol | 1.14.13.- | - | -
Chorismate pyruvate lyase | chorismate => 4-hydroxybenzoate + Pyruvate | cytosol | 4.1.3.40 | 868182.3.5513_1.peg | -
Hydroxybenzoate octaprenyltransferase | 4-hydroxybenzoate + all-trans-Octaprenyl diphosphate => 3-Octaprenyl-4-hydroxybenzoate + Diphosphate | cytosol | 2.5.1.39 | 868182.3.5514_4.peg | -
Octaprenyl-hydroxybenzoate decarboxylase | 3-Octaprenyl-4-hydroxybenzoate + H+ => 2-Octaprenylphenol + CO2 | cytosol | 4.1.1.- | 868182.3.474_6.peg | -
R04987 | 2-Octaprenylphenol + H+ + NADPH + O2 => 2-Octaprenyl-6-hydroxyphenol + H2O + NADP+ | cytosol | 1.14.13.- | 868182.3.4325.peg | -
2-Octaprenylphenol hydroxylase (anaerobic) | 2-Octaprenylphenol + 2 ATP + 3 H2O + NAD+ => 2-Octaprenyl-6-hydroxyphenol + 2 ADP + 3 H+ + NADH + 2 phosphate | cytosol | - | - | -
2 succinyl 6 hydroxy 2 4 cyclohexadiene 1 carboxylate synthase | 2-Oxoglutarate + H+ + Isochorismate <=> 2-Succinyl-6-hydroxy-2,4-cyclohexadiene-1-carboxylate + CO2 + Pyruvate | cytosol | 4.2.99.20, 2.2.1.9 | - | -
O-succinylbenzoate-CoA synthase | 2-Succinyl-6-hydroxy-2,4-cyclohexadiene-1-carboxylate => H2O + o-Succinylbenzoate | cytosol | 4.2.1.- | 868182.3.3525.peg | -
o-succinylbenzoate-CoA ligase | ATP + CoA + o-Succinylbenzoate => AMP + Diphosphate + O-Succinylbenzoyl-CoA | cytosol | 6.2.1.26 | 868182.3.3524.peg | -
1,4-dihydroxy-2-naphthoyl-CoA synthase | H+ + O-Succinylbenzoyl-CoA => 1,4-Dihydroxy-2-naphthoyl-CoA + H2O | cytosol | - | BD55_RS17575 | -
1,4-dihydroxy-2-naphthoyl-CoA hydrolase | 1,4-Dihydroxy-2-naphthoyl-CoA + H2O => CoA + 1,4-Dihydroxy-2-naphthoate + H+ | cytosol | - | 868182.3.2651.peg | -
naphthoate synthase | O-Succinylbenzoyl-CoA => CoA + 1,4-Dihydroxy-2-naphthoate | cytosol | 4.1.3.36 | 868182.3.3526.peg | -
isochorismate synthase | chorismate <=> Isochorismate | cytosol | 5.4.99.6 | 868182.3.3529.peg | -
2-succinyl-5-enolpyruvyl-6-hydroxy-3-cyclohexene-1-carboxylic-acid synthase | 2-Oxoglutarate + H+ + Isochorismate => 2-Succinyl-5-enolpyruvyl-6-hydroxy-3-cyclohexene-1-carboxylate + CO2 | cytosol | 2.2.1.9 | 868182.3.3528.peg | -
2-succinyl-6-hydroxy-2,4-cyclohexadiene-1-carboxylate synthase | 2-Succinyl-5-enolpyruvyl-6-hydroxy-3-cyclohexene-1-carboxylate => 2-Succinyl-6-hydroxy-2,4-cyclohexadiene-1-carboxylate + Pyruvate | cytosol | 4.2.99.20 | 868182.3.3527.peg | -